Lipopolysaccharide biosynthesis in Acinetobacter baumannii strain 470.1867
Subsystem of iCN718 strain model 470.1867, a genome-scale metabolic model of Acinetobacter baumannii strain 470.1867. It holds 13 reactions and 13 genes.

- D-Ribulose 5-phosphate <=> D-Arabinose 5-phosphate in the cytosol. Arabinose-5-phosphate isomerase (EC 5.3.1.13), encoded by ABAYE2492.
- D-Arabinose 5-phosphate + H2O + Phosphoenolpyruvate => 3-Deoxy-D-manno-octulosonate 8-phosphate + Phosphate in the cytosol. 3-deoxy -D-manno-octulosonic -acid 8-phosphate synthase (EC 2.5.1.55), encoded by ABAYE1668.
- H2O + 3-Deoxy-D-manno-octulosonate 8-phosphate => 3-Deoxy-D-manno-2-octulosonate + Phosphate in the cytosol. 3-deoxy-manno-octulosonate-8-phosphatase (EC 3.1.3.45), encoded by ABAYE2491.
- CTP C9H12N3O14P3 + 3-Deoxy-D-manno-2-octulosonate => CMP-3-deoxy-D-manno-octulosonate + Diphosphate in the cytosol. 3-deoxy-manno-octulosonate cytidylyltransferase (EC 2.7.7.38), encoded by ABAYE2076.
- CMP-3-deoxy-D-manno-octulosonate + 2,3,2'3'-Tetrakis(beta-hydroxymyristoyl)-D-glucosaminyl-1,6-beta-D-glucosamine 1,4'-bisphosphate => CMP C9H12N3O8P + H+ + KDO-lipid IV(A) in the cytosol. 3-deoxy-D-manno-octulosonic acid transferase (EC 2.4.99.12), encoded by ABAYE0175.
- CMP-3-deoxy-D-manno-octulosonate + KDO-lipid IV(A) => CMP C9H12N3O8P + H+ + KDO(2)-lipid IV(A) in the cytosol. 3-deoxy-D-manno-octulosonic acid transferase (EC 2.4.99.13), encoded by ABAYE0175.
- Tetradecanoyl-ACP + UDP-N-acetyl-D-glucosamine => Acyl carrier protein + UDP-3-O-(3-hydroxytetradecanoyl)-N-acetylglucosamine in the cytosol. UNGSA1, encoded by ABAYE1587.
- H2O + UDP-3-O-(3-hydroxytetradecanoyl)-N-acetylglucosamine => Acetate + UDP-3-O-(3-hydroxytetradecanoyl)-D-glucosamine in the cytosol. UDP-3-O-acetylglucosamine deacetylase (EC 3.5.1.108), encoded by ABAYE0154.
- Tetradecanoyl-ACP + UDP-3-O-(3-hydroxytetradecanoyl)-D-glucosamine => Acyl carrier protein + H+ + UDP-2,3-bis(3-hydroxytetradecanoyl)glucosamine in the cytosol. UNGSA2, encoded by ABAYE1585.
- 2,3-Bis(3-hydroxytetradecanoyl)-beta-D-glucosaminyl 1-phosphate + UDP-2,3-bis(3-hydroxytetradecanoyl)glucosamine => H+ + Lipid A Disaccharide + UDP C9H11N2O12P2 in the cytosol. Lipid A disaccaride synthase (EC 2.4.1.182), encoded by ABAYE1983.
- ATP C10H12N5O13P3 + Lipid A Disaccharide => ADP C10H12N5O10P2 + H+ + 2,3,2'3'-Tetrakis(beta-hydroxymyristoyl)-D-glucosaminyl-1,6-beta-D-glucosamine 1,4'-bisphosphate in the cytosol. Tetraacyldisaccharide 4'kinase (EC 2.7.1.130), encoded by ABAYE2077.
- H2O + UDP-2,3-bis(3-hydroxytetradecanoyl)glucosamine => H+ + 2,3-Bis(3-hydroxytetradecanoyl)-beta-D-glucosaminyl 1-phosphate + UMP C9H11N2O9P in the cytosol. UDDH23, encoded by ABAYE1453.
- KDO2-(lauroyl)-lipid4 + Tetradecanoyl-ACP => Acyl carrier protein + KDO(2)-lipid IV(A) in the cytosol. LAULKD, encoded by ABAYE0885 or ABAYE3343.

Genes: ABAYE0154, ABAYE1983, ABAYE2077, ABAYE0175, ABAYE2492, ABAYE1668, ABAYE2491, ABAYE2076, ABAYE1453, ABAYE1587, ABAYE1585, ABAYE0885, ABAYE3343